Fructose and mannose metabolism in Thermotoga maritima (strain ATCC 43589 / MSB8 / DSM 3109 / JCM 10099)
Subsystem of Path2Models BMID000000140535, a genome-scale metabolic model of Thermotoga maritima (strain ATCC 43589 / MSB8 / DSM 3109 / JCM 10099). It holds 19 reactions and 31 genes.
The model assigns no subsystems; reactions are grouped by the KEGG pathway of their KEGG reaction, so a group may be only a fragment of its pathway. Arrows are two-way because the pipeline did not curate directions.

1. D-fructose-1,6-bisphosphate D-glyceraldehyde-3-phosphate-lyase (glycerone-phosphate-forming), EC 4.1.2.13
   D-fructofuranose 1,6-bisphosphate(4-) <=> D-glyceraldehyde 3-phosphate + glycerone phosphate  (intracellular)
   Genes: TM0273 or MetaCyc_GC6P_286_MONOMER

2. D-glyceraldehyde-3-phosphate aldose-ketose-isomerase, EC 5.3.1.1
   glycerone phosphate <=> D-glyceraldehyde 3-phosphate  (intracellular)
   Genes: TM0689 or MetaCyc_GC6P_715_MONOMER

3. D-Fructose 1-phosphate D-glyceraldehyde-3-phosphate-lyase, EC 4.1.2.13
   D-glyceraldehyde + glycerone phosphate <=> D-fructofuranose 1-phosphate(2-)  (intracellular)
   Genes: TM0273 or MetaCyc_GC6P_286_MONOMER

4. ATP:D-fructose-1-phosphate 6-phosphotransferase, EC 2.7.1.56
   H(+) + D-fructofuranose 1,6-bisphosphate(4-) + ADP <=> ATP + D-fructofuranose 1-phosphate(2-)  (intracellular)
   Genes: TM0828

5. L-Rhamnulose-1-phosphate lactaldehyde-lyase, EC 4.1.2.19
   (S)-lactaldehyde + glycerone phosphate <=> L-rhamnulose 1-phosphate(2-)  (intracellular)
   Genes: TM1072 or MetaCyc_GC6P_1101_MONOMER

6. ATP:L-rhamnulose 1-phosphotransferase, EC 2.7.1.5
   H(+) + L-rhamnulose 1-phosphate(2-) + ADP <=> L-rhamnulose + ATP  (intracellular)
   Genes: TM1073

7. L-Fuculose-1-phosphate lactaldehyde-lyase, EC 4.1.2.17
   (S)-lactaldehyde + glycerone phosphate <=> L-fuculose 1-phosphate(2-)  (intracellular)
   Genes: MetaCyc_GC6P_296_MONOMER

8. ATP:L-fuculose 1-phosphotransferase, EC 2.7.1.51
   H(+) + L-fuculose 1-phosphate(2-) + ADP <=> L-fuculose + ATP  (intracellular)

9. L-fucose aldose-ketose-isomerase, EC 5.3.1.25, 5.3.1.3
   L-fuculose <=> L-fucose  (intracellular)
   Genes: TM0307 or MetaCyc_GC6P_320_MONOMER

10. ATP:D-fructose-6-phosphate 1-phosphotransferase, EC 2.7.1.11
   H(+) + D-fructofuranose 1,6-bisphosphate(4-) + ADP <=> ATP + beta-D-fructofuranose 6-phosphate(2-)  (intracellular)
   Genes: TM0209 or TM0289 or MetaCyc_GC6P_302_MONOMER or MetaCyc_GC6P_222_MONOMER

11. ATP:D-fructose 6-phosphotransferase, EC 2.7.1.1, 2.7.1.4
   H(+) + ADP + beta-D-fructofuranose 6-phosphate(2-) <=> beta-D-fructofuranose + ATP  (intracellular)
   Genes: TM0296 or MetaCyc_GC6P_309_MONOMER

12. alpha-D-Glucose aldose-ketose-isomerase, EC 5.3.1.5
   alpha-D-glucose <=> beta-D-fructofuranose  (intracellular)
   Genes: TM1071 or TM1667

13. D-mannose-6-phosphate aldose-ketose-isomerase, EC 5.3.1.8
   beta-D-fructofuranose 6-phosphate(2-) <=> D-mannopyranose 6-phosphate(2-)  (intracellular)
   Genes: TM0736 or MetaCyc_GC6P_762_MONOMER

14. D-mannose 6-phosphate 1,6-phosphomutase, EC 5.4.2.8
   alpha-D-mannose 1-phosphate(2-) <=> D-mannopyranose 6-phosphate(2-)  (intracellular)
   Genes: TM0769 or MetaCyc_GC6P_796_MONOMER

15. D-Fructose-1,6-bisphosphate 1-phosphohydrolase, EC 3.1.3.11
   H2O + D-fructofuranose 1,6-bisphosphate(4-) <=> beta-D-fructofuranose 6-phosphate(2-) + phosphate  (intracellular)
   Genes: TM0209 or TM0289 or MetaCyc_GC6P_676_MONOMER

16. diphosphate:D-fructose-6-phosphate 1-phosphotransferase, EC 2.7.1.90
   H(+) + D-fructofuranose 1,6-bisphosphate(4-) + phosphate <=> diphosphate(3-) + beta-D-fructofuranose 6-phosphate(2-)  (intracellular)
   Genes: TM0209 or TM0289 or MetaCyc_GC6P_302_MONOMER

17. GTP:alpha-D-mannose-1-phosphate guanylyltransferase, EC 2.7.7.13
   H(+) + GTP + alpha-D-mannose 1-phosphate(2-) <=> diphosphate(3-) + GDP-alpha-D-mannose  (intracellular)
   Genes: TM1033 or MetaCyc_GC6P_1062_MONOMER

18. GDP:D-mannose-1-phosphate guanylyltransferase, EC 2.7.7.22
   H(+) + GDP-alpha-D-mannose + phosphate <=> H(+) + GDP(2-) + alpha-D-mannose 1-phosphate(2-)  (intracellular)
   Genes: TM1033 or MetaCyc_GC6P_1062_MONOMER

19. R03234, EC 1.1.1.-
   H(+) + NADPH + L-sorbose 1-phosphate <=> D-glucitol 6-phosphate + NADP(+)  (intracellular)
   Genes: TM0298 or TM0412 or TM0436 or TM0583 or TM0820